AGORA2 Escherichia coli P0299483 2, a genome-scale metabolic model of Escherichia coli P0299483 2: subsystems with one or two reactions

Carbon fixation pathways in prokaryotes
1. 3-Hydroxypropionyl-CoA hydro-lyase
   3-hydroxypropanoyl-CoA(4-) ⇌ H2O + acryloyl-CoA(4-)  (cytosol)
   Genes: ECP02994832_RS01995 or ECP02994832_RS09650

Benzoate degradation
1. 3-oxoadipyl-CoA thiolase, EC 2.3.1.174
   CoA + 3-Oxoadipyl-CoA → Acetyl-CoA + Succinyl-CoA  (cytosol)

Aminobenzoate degradation
1. 4-Nitrophenyl phosphate phosphohydrolase, EC 3.1.3.1, 3.1.3.2, 3.1.3.41
   4-nitrophenyl phosphate(2-) + H2O → H+ + phosphate + 4-Hydroxynitrobenzene, p-Nitrophenol  (cytosol)
   Genes: ECP02994832_RS19485
2. Acylamide aminohydrolase, EC 3.5.1.4
   Benzamide + H2O → benzoate + Ammonium  (cytosol)
   Genes: ECP02994832_RS20130

Beta-alanine metabolism
1. Aminobutyraldehyde Dehydrogenase, EC 1.2.1.-, 1.2.1.19, 1.2.1.3
   4-Aminobutanal + H2O + NAD+ → 4-Aminobutanoate + 2 H+ + NADH  (cytosol)
   Genes: ECP02994832_RS12670
2. Aspartate 1-Decarboxylase, EC 4.1.1.11, 4.1.1.15
   L-aspartate + H+ → beta-alanine + CO2  (cytosol)
   Genes: 1125649.3.570.peg

Transport, extracellular
1. Benzamide diffusion extracellular to periplasm
   Benzamide [extracellular space] ⇌ Benzamide [periplasm]

Biosynthesis of siderophore group nonribosomal peptides
1. isochorismatase, EC 3.3.2.1
   H2O + Isochorismate → 2,3-Dihydro-2,3-dihydroxybenzoate + Pyruvate  (cytosol)
   Genes: ECP02994832_RS18550
2. 2,3-dihydro-2,3-dihydroxybenzoate dehydrogenase, EC 1.3.1.28
   2,3-Dihydro-2,3-dihydroxybenzoate + NAD+ ⇌ 2,3-Dihydroxybenzoate + H+ + NADH  (cytosol)
   Genes: ECP02994832_RS18545

Nucleotide sugar metabolism
1. Glucose-1-Phosphate Thymidylyltransferase, EC 2.7.7.24
   dTTP + D-Glucose 1-phosphate + H+ → dTDP-glucose(2-) + Diphosphate  (cytosol)
   Genes: ECP02994832_RS19580 or ECP02994832_RS02285
2. DTDPglucose 4, 6-Dehydratase, EC 4.2.1.46
   dTDP-glucose(2-) → dTDP-4-dehydro-6-deoxy-alpha-D-glucose(2-) + H2O  (cytosol)
   Genes: ECP02994832_RS02290

Heparan sulfate degradation
1. B-galactosidase (Lactulose)
   H2O + Lactulose → D-Fructose + D-Galactose  (cytosol)
   Genes: 1125649.3.3804_12.peg or 1125649.3.798_12.peg

tRNA Charging
1. glutamyl-tRNA reductase, EC 1.2.1.70
   L-Glutamyl-tRNA(Glu) + H+ + NADPH → L-Glutamate 1-semialdehyde + NADP+ + tRNA (Glu)  (cytosol)
   Genes: ECP02994832_RS15280
2. Glutamyl-tRNA synthetase, EC 6.1.1.17
   ATP + L-glutamate + tRNA (Glu) → AMP + L-Glutamyl-tRNA(Glu) + Diphosphate  (cytosol)
   Genes: ECP02994832_RS09280

Miscellaneous
1. Carboxylic Acid Dissociation, EC 4.2.1.1
   CO2 + H2O ⇌ H+ + Bicarbonate  (cytosol)
   Genes: ECP02994832_RS20785 or ECP02994832_RS19675

Squalene and cholesterol synthesis
1. Isopentenyl-Diphosphate D-Isomerase, EC 5.3.3.2
   Isopentenyl diphosphate ⇌ Dimethylallyl diphosphate  (cytosol)
   Genes: ECP02994832_RS06555

Oxidative phosphorylation
1. Inorganic Diphosphatase, EC 3.6.1.1
   H2O + Diphosphate → H+ + 2 phosphate  (cytosol)
   Genes: ECP02994832_RS22225

Lipoate metabolism
1. RE1944, EC 2.3.1.65
   ATP + Lipoate ⇌ lipoyl-AMP(1-) + Diphosphate  (cytosol)
   Genes: ECP02994832_RS28640 or ECP02994832_RS28635

Selenoamino acid metabolism
1. Selenophosphate Synthase, EC 2.7.9.3
   ATP + H2O + Selenide → AMP + phosphate + Selenophosphate  (cytosol)
   Genes: ECP02994832_RS12890

Naphthalene degradation
1. Acetyl-CoA:acetoacetyl-CoA transferase, alpha subunit (EC 2.8.3.8), EC 2.8.3.-
   Naphthyl-2-methyl-succinic acid + Succinyl-CoA ⇌ Naphthyl-2-methyl-succinyl-CoA + Succinate  (cytosol)
   Genes: ECP02994832_RS13230 and ECP02994832_RS13230